Cardiolipin Biosynthesis CL(i-12:0/i-24:0/i-21:0/i-19:0) (SMP0054897, PW055805)

Organism: Homo sapiens
Category: Metabolite Pathway / Disease

Description
Cardiolipin (CL) is an important component of the inner mitochondrial membrane where it constitutes about 20% of the total lipid composition. It is essential for the optimal function of numerous enzymes that are involved in mitochondrial energy metabolism. (Wikipedia) Cardiolipin biosynthesis occurs mainly in the mitochondria, but there also exists an alternative synthesis route for CDP-diacylglycerol that takes place in the endoplasmic reticulum. This second route may supplement this pathway. All membrane-localized enzymes are coloured dark green in the image. First, dihydroxyacetone phosphate (or glycerone phosphate) from glycolysis is used by the cytosolic enzyme glycerol-3-phosphate dehydrogenase [NAD(+)] to synthesize sn-glycerol 3-phosphate. Second, the mitochondrial outer membrane enzyme glycerol-3-phosphate acyltransferase esterifies an acyl-group to the sn-1 position of sn-glycerol 3-phosphate to form 1-acyl-sn-glycerol 3-phosphate (lysophosphatidic acid or LPA). Third, the enzyme 1-acyl-sn-glycerol-3-phosphate acyltransferase converts LPA into phosphatidic acid (PA or 1,2-diacyl-sn-glycerol 3-phosphate) by esterifying an acyl-group to the sn-2 position of the glycerol backbone. PA is then transferred to the inner mitochondrial membrane to continue cardiolipin synthesis. Fourth, magnesium-dependent phosphatidate cytidylyltransferase catalyzes the conversion of PA into CDP-diacylglycerol. Fifth, CDP-diacylglycerol--glycerol-3-phosphate 3-phosphatidyltransferase synthesizes phosphatidylglycerophosphate (PGP). Sixth, phosphatidylglycerophosphatase and protein-tyrosine phosphatase dephosphorylates PGP to form phosphatidylglycerol (PG). Last, cardiolipin synthase catalyzes the synthesis of cardiolipin by transferring a phosphatidyl group from a second CDP-diacylglycerol to PG. It requires a divalent metal cation cofactor. Newly synthesized cardiolipins undergo remodeling, a process carried out by the enzyme tafazzin. A mutated tafazzin gene disrupts this post-synthetic remodeling and causes Barth syndrome (BTHS), an X-linked human disease (PMID: 16973164). BTHS patients seem to lack acyl specificity and consequently, many potential cardiolipin species can exist (PMID: 16226238).

Reactions and transport
1. NADH + Dihydroxyacetone phosphate + Hydrogen Ion => NAD + Glycerol 3-phosphate; catalysed by Glycerol-3-phosphate dehydrogenase [NAD(+)], cytoplasmic (GPD1)
2. Isododecanoyl-CoA + Glycerol 3-phosphate => Coenzyme A + LPA(i-12:0/0:0); catalysed by Glycerol-3-phosphate acyltransferase 1, mitochondrial (GPAM)
3. LPA(i-12:0/0:0) + Isotetracosanoyl-CoA => Coenzyme A + PA(i-12:0/i-24:0); catalysed by 1-acyl-sn-glycerol-3-phosphate acyltransferase epsilon (AGPAT5)
4. PA(i-12:0/i-24:0) + Cytidine triphosphate => CDP-DG(i-12:0/i-24:0) + Pyrophosphate; catalysed by Phosphatidate cytidylyltransferase 2 (CDS2); EC 2.7.7.41
5. CDP-DG(i-12:0/i-24:0) + Glycerol 3-phosphate => Cytidine monophosphate + PGP(i-12:0/i-24:0); catalysed by CDP-diacylglycerol--glycerol-3-phosphate 3-phosphatidyltransferase, mitochondrial (PGS1); EC 2.7.8.5
6. Water + PGP(i-12:0/i-24:0) => PG(i-12:0/i-24:0) + Phosphate; catalysed by Phosphatidylglycerophosphatase and protein-tyrosine phosphatase 1 (PTPMT1)
7. PG(i-12:0/i-24:0) + CDP-DG(i-21:0/i-19:0) => Cytidine monophosphate + CL(i-12:0/i-24:0/i-21:0/i-19:0); catalysed by Cardiolipin synthase (CRLS1)

Linked pathways
Glycolysis via Dihydroxyacetone phosphate

Proteins
Phosphatidate cytidylyltransferase 2 (CDS2, O95674); Cardiolipin synthase (CRLS1, Q9UJA2); CDP-diacylglycerol--glycerol-3-phosphate 3-phosphatidyltransferase, mitochondrial (PGS1, Q32NB8); Glycerol-3-phosphate acyltransferase 1, mitochondrial (GPAM, Q9HCL2); Glycerol-3-phosphate dehydrogenase [NAD(+)], cytoplasmic (GPD1, P21695); Phosphatidylglycerophosphatase and protein-tyrosine phosphatase 1 (PTPMT1, Q8WUK0); 1-acyl-sn-glycerol-3-phosphate acyltransferase epsilon (AGPAT5, Q9NUQ2)

Metabolites
CDP-DG(i-12:0/i-24:0); CDP-DG(i-21:0/i-19:0); CL(i-12:0/i-24:0/i-21:0/i-19:0); Coenzyme A; Cytidine monophosphate; Cytidine triphosphate; Dihydroxyacetone phosphate; Glycerol 3-phosphate; Hydrogen Ion; Isododecanoyl-CoA; Isotetracosanoyl-CoA; LPA(i-12:0/0:0); NAD; NADH; PA(i-12:0/i-24:0); PG(i-12:0/i-24:0); PGP(i-12:0/i-24:0); Phosphate; Pyrophosphate; Water

References
PMID 16678169, PMID 21173190, PMID 22409430, PMID 18238778, PMID 16460752, PMID 24549054, PMID 7772607, PMID 14702039, PMID 17974005